One subsystem of AGORA2 Streptococcus agalactiae GB00933, a genome-scale metabolic model of Streptococcus agalactiae GB00933, version 2.01: 6 reactions and 5 genes.

1. Lysine biosynthesis AAA pathway 2/AcetylCoA to Lysine
   N2-Acetyl-L-aminoadipyl-delta-phosphate + NADPH -> N2-Acetyl-L-aminoadipate semialdehyde + NADP+ + phosphate  (cytosol)
   Genes: WP_000542446.1 or SAG0364_RS116570

2. N2-(D-1-carboxylethyl)-L-lysine:NADP+ oxidoreductase (L-lysine-forming)
   H2O + Lysopine + NADP+ <-> H+ + L-lysine + NADPH + Pyruvate  (cytosol)
   Genes: proC [WP_001867096.1] or SAG0364_RS115795

3. lysine decarboxylase, EC 4.1.1.18
   H+ + L-lysine -> 1,5-Diaminopentane + CO2  (cytosol)
   Genes: WP_000590468.1

4. dihydrodipicolinate synthase, EC 4.3.3.7
   L-Aspartate 4-semialdehyde + Pyruvate -> 2,3-Dihydrodipicolinate + 2 H2O + H+  (cytosol)

5. dihydrodipicolinate reductase (NADPH), EC 1.3.1.26
   2,3-Dihydrodipicolinate + H+ + NADPH -> NADP+ + 2,3,4,5-Tetrahydrodipicolinate  (cytosol)

6. 2,3,4,5-Tetrahydrodipicolinate conversion to L-2-Amino-6-oxopimelate (spontaneous)
   H2O + H+ + 2,3,4,5-Tetrahydrodipicolinate -> L-2-Amino-6-oxopimelate  (cytosol)

Subsystem: Lysine metabolism